Valine, leucine and isoleucine degradation in Lachnoclostridium phytofermentans 2 (metagenomic species pangenome msp_0115c)
Subsystem of Gut microbiome atlas model msp_0115c, a genome-scale metabolic model of Lachnoclostridium phytofermentans 2 (metagenomic species pangenome msp_0115c). It holds 5 reactions.
The model file names no subsystems; reactions are grouped by the subsystem or pathway that their identifiers have in BiGG, VMH, KEGG or MetaCyc, so a group may be only a fragment of its pathway.

1. L-Leucine:2-oxoglutarate aminotransferase, EC 2.6.1.42, 2.6.1.6, 2.6.1.67
   2-Oxoglutarate + L-Leucine ⇌ L-Glutamate + 4MOP  (cytosol)

2. L-Valine:2-oxoglutarate aminotransferase, EC 2.6.1.42, 2.6.1.6
   2-Oxoglutarate + L-Valine ⇌ L-Glutamate + 3-Methyl-2-oxobutanoate  (cytosol)

3. L-Isoleucine:2-oxoglutarate aminotransferase, EC 2.6.1.42
   2-Oxoglutarate + L-Isoleucine ⇌ L-Glutamate + 3MOP  (cytosol)

4. Propanoyl-CoA:carbon-dioxide ligase (ADP-forming), EC 6.4.1.3
   ATP + Propionyl-CoA + H2CO3 → ADP + Phosphate + H+ + D-methylmalonyl-CoA  (cytosol)

5. (S)-Methylmalonate semialdehyde:NAD+ oxidoreductase, EC 1.2.1.3
   H2O + NAD + 3-Oxo-2-methylpropanoate → NADH + 2 H+ + Methylmalonate  (cytosol)